SRR9206137.asm1 (Gibbons-Lab/2021_microbiome_course_data): Sterol Biosynthesis
Organism: an organism or community that the file does not name
7 reactions and 2 genes.
The model file names no subsystems; reactions are grouped by the subsystem or pathway that their identifiers have in BiGG, VMH, KEGG or MetaCyc, so a group may be only a fragment of its pathway.

reaction | equation | compartment | EC | gene rule | PMID
Hydroxymethylglutaryl CoA reductase | Coenzyme A + R Mevalonate + 2 Nicotinamide adenine dinucleotide phosphate <=> 2 H+ + Hydroxymethylglutaryl CoA + 2 Nicotinamide adenine dinucleotide phosphate - reduced | cytosol | 1.1.1.34 | - | -
Mevalonate kinase  atp | ATP + R Mevalonate => R 5 Phosphomevalonate + ADP + H+ | cytosol | 2.7.1.36 | k141_18_30 | -
Phosphomevalonate kinase | R 5 Phosphomevalonate + ATP => R 5 Diphosphomevalonate + ADP | cytosol | 2.7.4.2 | - | -
Diphosphomevalonate decarboxylase | R 5 Diphosphomevalonate + ATP => ADP + CO2 + Isopentenyl diphosphate + Phosphate | cytosol | 4.1.1.33 | - | -
Mevalonate kinase  ctp | CTP + R Mevalonate => R 5 Phosphomevalonate + CDP + H+ | cytosol | 2.7.1.36 | k141_18_57 | -
Mevalonate kinase  gtp | GTP + R Mevalonate => R 5 Phosphomevalonate + GDP + H+ | cytosol | 2.7.1.36 | k141_18_57 | -
Mevalonate kinase  utp | R Mevalonate + UTP => R 5 Phosphomevalonate + H+ + UDP | cytosol | 2.7.1.36 | k141_18_57 | -

Genes: k141_18_30, k141_18_57